# Fatty Acid Biosynthesis (SMP0409070)

Organism: Bacteroides fragilis YCH46
Category: Metabolite Pathway / Metabolic
Propagated by homology from SMP0000919

## Description
The fatty acid biosynthesis starts from acetyl-CoA reacting either with a holo-[acp] through a 3-oxoacyl-[acp] synthase 3 resulting in an acetyl-[acp] or react with hydrogen carbonate through an ATP driven acetyl-CoA carboxylase resulting in a malonyl-CoA. Malonyl-CoA reacts with a holo-acp] through a malonyl-CoA-ACP transacylase resulting in a malonyl-[acp]. This compound can react with a KASI protein resulting in an acetyl-[acp]. A malonyl-[acp] can also react with an acetyl-[acp] through KASI and KASII or with acetyl-CoA through a beta-ketoacyl-ACP synthase to produce an acetoacetyl-[acp]. An acetoacetyl-[acp] is also known as a 3-oxoacyl-[acp]. A 3-oxoacyl-[acp] is reduced through a NDPH mediated 3-oxoacyl-[acp] reductase resulting in a (3R)-3-hydroxyacyl-[acp] (R3 hydroxydecanoyl-[acp]) which can either join the fatty acid metabolism, be dehydrated by an 3R-hydroxymyristoyl-[acp] dehydratase to produce a trans-2-enoyl-[acp] or be dehydrated by a hydroxydecanoyl-[acp] to produce a trans-delta2 decenoyl-[acp]. Trans-2-enoyl-[acp] is reduced by a NADH driven enoyl-[acp] reductase resulting in a 2,3,4-saturated fatty acyl-[acp]. This product then reacts with malonyl-[acp] through KASI and KASII resulting in a holo-acyl carrier protein and a 3- oxoacyl-[acp]. Trans-delta2 decenoyl-[acp] reacts with a 3-hydroxydecanoyl-[acp] dehydrase producing a cis-delta 3-decenoyl-ACP. This product then reacts with KASI to produce a 3-oxo-cis-delta5-dodecenoyl-[acp], which in turn is reduced by a NADPH driven 3-oxoacyl-[acp] resulting in a 3R-hydroxy cis delta5-dodecenoyl-acp. This product is dehydrated by a (3R)-hydroxymyristoyl-[acp] dehydratase resulting in a trans-delta 3- cis-delta 5-dodecenoyl-[acp] which in turn is reduced by a NADH driven enoyl-[acp] reductase resulting in a cis-delta5-dodecenoyl-acp which becomes a metabolite of fatty acid metabolism